Benzoate degradation - Hyphomicrobium denitrificans 1NES1
KEGG pathway hdt00362
Organism: Hyphomicrobium denitrificans 1NES1 (Prokaryotes > Bacteria > Alphaproteobacteria > Hyphomicrobium)
Derived from the reference map by orthology, which does not show that the pathway is active here.
Only part of this genome's gene assignments is listed here.
Class: Metabolism > Xenobiotics biodegradation and metabolism

Reactions:
* 3-Hydroxypimeloyl-CoA => 3-Oxopimeloyl-CoA. 3-Hydroxypimeloyl-CoA + NAD+ <=> 3-Oxopimeloyl-CoA + NADH + H+ (R05305, EC 1.1.1.35). Catalysed by 3-hydroxyacyl-CoA dehydrogenase / enoyl-CoA hydratase / 3-hydroxybutyryl-CoA epimerase: HYPDE_31648.
* Crotonoyl-CoA => (S)-3-Hydroxybutanoyl-CoA. (S)-3-Hydroxybutanoyl-CoA <=> Crotonoyl-CoA + H2O (R03026, EC 4.2.1.17). Catalysed by 3-hydroxyacyl-CoA dehydrogenase / enoyl-CoA hydratase / 3-hydroxybutyryl-CoA epimerase: HYPDE_31648.
* (S)-3-Hydroxybutanoyl-CoA => Acetoacetyl-CoA. (S)-3-Hydroxybutanoyl-CoA + NADP+ <=> Acetoacetyl-CoA + NADPH + H+ (R01976, EC 1.1.1.157). Catalysed by 3-hydroxybutyryl-CoA dehydrogenase: HYPDE_40953.
* Acetoacetyl-CoA => Acetyl-CoA. 2 Acetyl-CoA <=> CoA + Acetoacetyl-CoA (R00238, EC 2.3.1.9). Catalysed by acetyl-CoA C-acetyltransferase: HYPDE_26573, HYPDE_31643, HYPDE_37618.
